Cardiolipin Biosynthesis CL(10:0/i-13:0/16:0/18:2(9Z,11Z)) (SMP0180682, PW182374)

Organism: Homo sapiens
Category: Metabolic

Description:
Cardiolipin (CL) is an important component of the inner mitochondrial membrane where it constitutes about 20% of the total lipid composition. It is essential for the optimal function of numerous enzymes that are involved in mitochondrial energy metabolism (Wikipedia). Cardiolipin biosynthesis occurs mainly in the mitochondria, but there also exists an alternative synthesis route for CDP-diacylglycerol that takes place in the endoplasmic reticulum. This second route may supplement this pathway. All membrane-localized enzymes are coloured dark green in the image. First, dihydroxyacetone phosphate (or glycerone phosphate) from glycolysis is used by the cytosolic enzyme glycerol-3-phosphate dehydrogenase [NAD(+)] to synthesize sn-glycerol 3-phosphate. Second, the mitochondrial outer membrane enzyme glycerol-3-phosphate acyltransferase esterifies an acyl-group to the sn-1 position of sn-glycerol 3-phosphate to form 1-acyl-sn-glycerol 3-phosphate (lysophosphatidic acid or LPA). Third, the enzyme 1-acyl-sn-glycerol-3-phosphate acyltransferase converts LPA into phosphatidic acid (PA or 1,2-diacyl-sn-glycerol 3-phosphate) by esterifying an acyl-group to the sn-2 position of the glycerol backbone. PA is then transferred to the inner mitochondrial membrane to continue cardiolipin synthesis. Fourth, magnesium-dependent phosphatidate cytidylyltransferase catalyzes the conversion of PA into CDP-diacylglycerol. Fifth, CDP-diacylglycerol--glycerol-3-phosphate 3-phosphatidyltransferase synthesizes phosphatidylglycerophosphate (PGP). Sixth, phosphatidylglycerophosphatase and protein-tyrosine phosphatase dephosphorylates PGP to form phosphatidylglycerol (PG). Last, cardiolipin synthase catalyzes the synthesis of cardiolipin by transferring a phosphatidyl group from a second CDP-diacylglycerol to PG. It requires a divalent metal cation cofactor.

Reactions among these elements:
1. Dihydroxyacetone phosphate + NADH => Glycerol 3-phosphate + NAD; catalyst: Glycerol-3-phosphate dehydrogenase [NAD(+)], cytoplasmic (GPD1)
2. Decanoyl-CoA + Glycerol 3-phosphate => Coenzyme A + LysoPA(10:0/0:0); catalyst: Glycerol-3-phosphate acyltransferase (GPAM), glycerol-3-phosphate acyltransferase
3. LysoPA(10:0/0:0) + Isotridecanoyl-CoA => Coenzyme A + PA(10:0/i-13:0); catalyst: 1-Acyl-sn-glycerol-3-phosphate acyltransferase epsilon

Proteins:
Glycerol-3-phosphate dehydrogenase [NAD(+)], cytoplasmic (GPD1, P21695); 1-Acyl-sn-glycerol-3-phosphate acyltransferase epsilon (AGPAT5, Q9NUQ2); Phosphatidate cytidylyltransferase 2 (CDS2, O95674); CDP-diacylglycerol--glycerol-3-phosphate 3-phosphatidyltransferase, mitochondrial (PGS1, Q32NB8); Phosphatidylglycerophosphatase and protein-tyrosine phosphatase 1 (PTPMT1, Q8WUK0); Cardiolipin synthase (CRLS1, Q9UJA2); Glycerol-3-phosphate acyltransferase

Genes in the diagram:
GPAM

Metabolites:
Coenzyme A; Cytidine monophosphate; Cytidine triphosphate; Decanoyl-CoA; Dihydroxyacetone phosphate; Glycerol 3-phosphate; Hydrogen Ion; Isotridecanoyl-CoA; LysoPA(10:0/0:0); NAD; NADH; PA(10:0/i-13:0); PG(16:0/16:0); Phosphate; Pyrophosphate; Water

References:
PMID 16678169, PMID 21173190, PMID 22409430, PMID 18238778, PMID 16460752, PMID 24549054, PMID 7772607, PMID 14702039, PMID 17974005